De Novo Triacylglycerol Biosynthesis TG(22:0/12:0/i-17:0) (SMP0106063, PW107104)

Organism: Rattus norvegicus
Category: Metabolic

Summary:
A triglyceride (TG, triacylglycerol, TAG, or triacylglyceride) is an ester derived from glycerol and three fatty acids. Triglycerides are the main constituents of body fat in humans and other animals, as well as vegetable fat. They are also present in the blood to enable the bidirectional transference of adipose fat and blood glucose from the liver, and are a major component of human skin oils (Wikipedia). De novo biosynthesis of triglycerides is also known as the phosphatidic acid pathway, and it is mainly associated with the liver and adipose tissue. All membrane-localized enzymes are coloured dark green in the image. First, dihydroxyacetone phosphate (or glycerone phosphate) from glycolysis is used by the cytosolic enzyme glycerol-3-phosphate dehydrogenase [NAD(+)] to synthesize sn-glycerol 3-phosphate. Second, the mitochondrial outer membrane enzyme glycerol-3-phosphate acyltransferase esterifies an acyl-group to the sn-1 position of sn-glycerol 3-phosphate to form 1-acyl-sn-glycerol 3-phosphate (lysophosphatidic acid or LPA). The next three steps are localized to the endoplasmic reticulum membrane. The enzyme 1-acyl-sn-glycerol-3-phosphate acyltransferase converts LPA into phosphatidic acid (1,2-diacyl-sn-glycerol 3-phosphate) by esterifying an acyl-group to the sn-2 position of the glycerol backbone. Next, magnesium-dependent phosphatidate phosphatase catalyzes the conversion of phosphatidic acid into diacylglycerol. Last, the enzyme diacylglycerol O-acyltransferase synthesizes triacylglycerol from diacylglycerol and a fatty acyl-CoA.

Steps:
1. NADH + Dihydroxyacetone phosphate + Hydrogen Ion => NAD + Glycerol 3-phosphate; catalysed by Glycerol-3-phosphate dehydrogenase [NAD(+)], cytoplasmic (Gpd1l)
2. Docosanoyl-CoA + Glycerol 3-phosphate => Coenzyme A + LPA(22:0/0:0); catalysed by Glycerol-3-phosphate acyltransferase 2, mitochondrial (Gpat2)
3. Transport: LPA(22:0/0:0) [Mitochondrial Outer Membrane] => LPA(22:0/0:0) [Endoplasmic Reticulum Membrane]
4. Lauroyl-CoA + LPA(22:0/0:0) => Coenzyme A + PA(22:0/12:0); catalysed by 1-acylglycerol-3-phosphate O-acyltransferase 1
5. Water + PA(22:0/12:0) => DG(22:0/12:0/0:0) + Phosphate; catalysed by Lipin 2
6. DG(22:0/12:0/0:0) + Isoheptadecanoyl-CoA => TG(22:0/12:0/i-17:0) + Coenzyme A; catalysed by Diacylglycerol O-acyltransferase (Dgat1)

Linked pathways:
Glycolysis via Dihydroxyacetone phosphate

Proteins:
Glycerol-3-phosphate dehydrogenase [NAD(+)] (Gpd1l, D3ZAP9); Glycerol-3-phosphate acyltransferase 2, mitochondrial (Gpat2, D3ZI76); 1-acylglycerol-3-phosphate O-acyltransferase 1; Lipin 2; Diacylglycerol O-acyltransferase 1 (Dgat1, Q9ERM3)

Metabolites:
Coenzyme A; DG(22:0/12:0/0:0); Dihydroxyacetone phosphate; Docosanoyl-CoA; Glycerol 3-phosphate; Hydrogen Ion; Isoheptadecanoyl-CoA; LPA(22:0/0:0); Lauroyl-CoA; NAD; NADH; PA(22:0/12:0); Phosphate; TG(22:0/12:0/i-17:0); Water